One subsystem of model_delbrueckii_curado (saranicolesousa/S4WC), a genome-scale metabolic model of an organism or community that the file does not name: 7 reactions and 11 genes.
The model file names no subsystems; reactions are grouped by the subsystem or pathway that their identifiers have in BiGG, VMH, KEGG or MetaCyc, so a group may be only a fragment of its pathway.

- 2 ferricytochrome b5 + NADH(2-) ⇌ 2 ferrocytochrome b5 + H+ + NAD(1-) in the cytosol. NADH:ferricytochrome-b5 oxidoreductase (1.6.2.2), encoded by CCE90160 or CCE92614. KEGG R00100.
- ATP(4-) + D-glucosamine(1+) → ADP(3-) + alpha-D-glucosamine 6-phosphate + H+ in the cytosol. ATP:D-glucosamine 6-phosphotransferase (2.7.1.1|2.7.1.8), encoded by CCE91559 or CCE92233. KEGG R01961.
- acetyl-CoA(4-) + alpha-D-glucosamine 6-phosphate ⇌ N-acetyl-D-glucosamine 6-phosphate + coenzyme A(4-) + H+ in the cytosol. acetyl-CoA:D-glucosamine-6-phosphate N-acetyltransferase (2.3.1.4), encoded by CCE90973. KEGG R02058.
- N-acetyl-D-glucosamine 6-phosphate ⇌ N-acetyl-alpha-D-glucosamine 1-phosphate(2-) in the cytosol. N-Acetyl-D-glucosamine 1-phosphate 1.6-phosphomutase (5.4.2.3), encoded by CCE93827. KEGG R08193.
- N-acetyl-alpha-D-glucosamine 1-phosphate(2-) + H+ + UTP(4-) → diphosphate(3-) + UDP-N-acetyl-alpha-D-glucosamine(2-) in the cytosol. UTP:N-acetyl-D-glucosamine-1-phosphate uridylyltransferase (2.7.7.23), encoded by CCE93645. KEGG R00416.
- UDP-N-acetyl-alpha-D-glucosamine(2-) → Chitin monomer + H+ + UDP(3-) in the cytosol. UDP-N-acetyl-D-glucosamine:chitin 4-beta-N-acetylglucosaminyl-transferase (2.4.1.16), encoded by CCE91986. KEGG R02335.
- Chitin monomer + water → acetate + chitosan + H+ in the cytosol. Chitin amidohydrolase (3.5.1.41), encoded by CCE91908 or CCE90297 or CCE90138. KEGG R02333.

Genes: CCE90160, CCE92614, CCE90973, CCE91986, CCE93645, CCE91908, CCE90297, CCE90138, CCE93827, CCE91559, CCE92233

Subsystem: Amino sugar and nucleotide sugar metabolism